# Thiamine metabolism - Alteromonas mediterranea MED64
KEGG pathway amag00730
Organism: Alteromonas mediterranea MED64 (Prokaryotes > Bacteria > other Gammaproteobacteria > Alteromonas)
Derived from the reference map by orthology, which does not show that the pathway is active here.
Class: Metabolism > Metabolism of cofactors and vitamins

Thiamine biosynthesis, prokaryotes, AIR (+ DXP/tyrosine) => TMP/TPP (module M00127, partly present):
(1) Sulfur-carrier protein => Adenylyl-[sulfur-carrier protein]. Sulfur-carrier protein + ATP <=> Adenylyl-[sulfur-carrier protein] + Diphosphate (R07459, EC 2.7.7.73). Catalysed by sulfur carrier protein ThiS adenylyltransferase: I533_00635.
(2) Adenylyl-[sulfur-carrier protein] => Thiocarboxy-[sulfur-carrier protein]. Reaction R07461. No gene is listed for this step.
(3) New starting compound: L-Tyrosine => Iminoglycine. L-Tyrosine + S-Adenosyl-L-methionine + Reduced acceptor <=> Iminoglycine + 4-Cresol + 5'-Deoxyadenosine + L-Methionine + Acceptor (R10246, EC 4.1.99.19). Catalysed by 2-iminoacetate synthase: thiH (I533_00620).
(4) 1-Deoxy-D-xylulose 5-phosphate + Iminoglycine + Thiocarboxy-[sulfur-carrier protein] => 2-[(2R,5Z)-2-Carboxy-4-methylthiazol-5(2H)-ylidene]ethyl phosphate. 1-Deoxy-D-xylulose 5-phosphate + Iminoglycine + Thiocarboxy-[sulfur-carrier protein] <=> 2-[(2R,5Z)-2-Carboxy-4-methylthiazol-5(2H)-ylidene]ethyl phosphate + Sulfur-carrier protein + 2 H2O (R10247, EC 2.8.1.10). Catalysed by thiazole synthase: thiG (I533_00625).
(5) 2-[(2R,5Z)-2-Carboxy-4-methylthiazol-5(2H)-ylidene]ethyl phosphate => 2-(2-Carboxy-4-methylthiazol-5-yl)ethyl phosphate. Reaction R09977. No gene is listed for this step.
(6) New starting compound: Aminoimidazole ribotide => 4-Amino-2-methyl-5-(phosphooxymethyl)pyrimidine. Aminoimidazole ribotide + S-Adenosyl-L-methionine <=> 4-Amino-2-methyl-5-(phosphooxymethyl)pyrimidine + 5'-Deoxyadenosine + L-Methionine + Formate + CO (R03472, EC 4.1.99.17). Catalysed by phosphomethylpyrimidine synthase: I533_00645.
(7) 4-Amino-2-methyl-5-(phosphooxymethyl)pyrimidine => 4-Amino-5-hydroxymethyl-2-methylpyrimidine diphosphate. ATP + 4-Amino-2-methyl-5-(phosphooxymethyl)pyrimidine <=> ADP + 4-Amino-5-hydroxymethyl-2-methylpyrimidine diphosphate (R04509, EC 2.7.4.7). Catalysed by hydroxymethylpyrimidine kinase / phosphomethylpyrimidine kinase / thiamine-phosphate diphosphorylase: I533_00640.
(8) 4-Amino-5-hydroxymethyl-2-methylpyrimidine diphosphate + 2-(2-Carboxy-4-methylthiazol-5-yl)ethyl phosphate => Thiamin monophosphate. 4-Amino-5-hydroxymethyl-2-methylpyrimidine diphosphate + 2-(2-Carboxy-4-methylthiazol-5-yl)ethyl phosphate <=> Thiamin monophosphate + Diphosphate + CO2 (R10712, EC 2.5.1.3). Catalysed by hydroxymethylpyrimidine kinase / phosphomethylpyrimidine kinase / thiamine-phosphate diphosphorylase: I533_00640.
(9) Thiamin monophosphate => Thiamin diphosphate. ATP + Thiamin monophosphate <=> ADP + Thiamin diphosphate (R00617, EC 2.7.4.16). Catalysed by thiamine-monophosphate kinase: I533_12545.

Thiamine salvage pathway, HMP/HET => TMP (module M00899, partly present):
(1) 5-(2-Hydroxyethyl)-4-methylthiazole => 4-Methyl-5-(2-phosphooxyethyl)thiazole. Reaction R04448. No gene is listed for this step.
(2) New starting compound: 4-Amino-5-hydroxymethyl-2-methylpyrimidine => 4-Amino-2-methyl-5-(phosphooxymethyl)pyrimidine. ATP + 4-Amino-5-hydroxymethyl-2-methylpyrimidine <=> ADP + 4-Amino-2-methyl-5-(phosphooxymethyl)pyrimidine (R03471, EC 2.7.1.49). Catalysed by hydroxymethylpyrimidine kinase / phosphomethylpyrimidine kinase / thiamine-phosphate diphosphorylase: I533_00640.
(3) 4-Amino-2-methyl-5-(phosphooxymethyl)pyrimidine => 4-Amino-5-hydroxymethyl-2-methylpyrimidine diphosphate. Reaction R04509 (I533_00640), as in step 7 of module M00127.
(4) 4-Amino-5-hydroxymethyl-2-methylpyrimidine diphosphate + 4-Methyl-5-(2-phosphooxyethyl)thiazole => Thiamin monophosphate. 4-Amino-5-hydroxymethyl-2-methylpyrimidine diphosphate + 4-Methyl-5-(2-phosphooxyethyl)thiazole <=> Diphosphate + Thiamin monophosphate (R03223, EC 2.5.1.3). Catalysed by hydroxymethylpyrimidine kinase / phosphomethylpyrimidine kinase / thiamine-phosphate diphosphorylase: I533_00640.

Further reactions:
Thiamin monophosphate => Thiamine. Thiamin monophosphate + H2O <=> Thiamine + Orthophosphate (R02135, EC 3.1.3.1, 3.1.3.100). Catalysed by alkaline phosphatase: I533_13155; ribosome biogenesis GTPase / thiamine phosphate phosphatase: I533_02420.
Thiamin diphosphate => Thiamin monophosphate. Thiamin diphosphate + H2O <=> Thiamin monophosphate + Orthophosphate (R00615, EC 3.6.1.-). Catalysed by ribosome biogenesis GTPase / thiamine phosphate phosphatase: I533_02420.
Thiamin diphosphate => Thiamin triphosphate. Thiamin diphosphate + ADP <=> Thiamin triphosphate + AMP (R11319, EC 2.7.4.3). Catalysed by adenylate kinase: I533_12355.
D-Glyceraldehyde 3-phosphate + Pyruvate => 1-Deoxy-D-xylulose 5-phosphate. Pyruvate + D-Glyceraldehyde 3-phosphate <=> 1-Deoxy-D-xylulose 5-phosphate + CO2 (R05636, EC 2.2.1.7). Catalysed by 1-deoxy-D-xylulose-5-phosphate synthase: I533_12535.
[Enzyme]-cysteine + L-Cysteine => [Enzyme]-S-sulfanylcysteine. [Enzyme]-cysteine + L-Cysteine <=> [Enzyme]-S-sulfanylcysteine + L-Alanine (R07460, EC 2.8.1.7). Catalysed by cysteine desulfurase: I533_13020.
